Nucleotide Salvage Pathway in an organism or community that the file does not name
Subsystem of NT5009 (franciscozorrilla/melanie_screen_GEMs), a genome-scale metabolic model of an organism or community that the file does not name. It holds 92 reactions and 54 genes.
The model file names no subsystems; reactions are grouped by the subsystem or pathway that their identifiers have in BiGG, VMH, KEGG or MetaCyc, so a group may be only a fragment of its pathway.

- Adenosine + H+ + H2O => Inosine + Ammonium in the cytosol. Adenosine deaminase (EC 3.5.4.4), encoded by CP001107_1_260 or CP001107_1_337.
- Inosine + Phosphate <=> Hypoxanthine + Alpha-D-Ribose 1-phosphate in the cytosol. Purine-nucleoside phosphorylase (Inosine) (EC 2.4.2.15), encoded by CP001107_1_262.
- H2O + Hypoxanthine + NAD+ => H+ + NADH + Xanthine in the cytosol. Hypoxanthine dehydrogenase (EC 1.17.1.4), encoded by CP001107_1_2794 or CP001107_1_2795 or CP001107_1_2796.
- Phosphate + Xanthosine <=> Alpha-D-Ribose 1-phosphate + Xanthine in the cytosol. Purine-nucleoside phosphorylase (Xanthosine) (EC 2.4.2.1), encoded by CP001107_1_262.
- Adenosine + Phosphate <=> Adenine + Alpha-D-Ribose 1-phosphate in the cytosol. Purine-nucleoside phosphorylase (Adenosine) (EC 2.4.2.1), encoded by CP001107_1_262.
- Adenine + 5-Phospho-alpha-D-ribose 1-diphosphate => AMP + Diphosphate in the cytosol. Adenine phosphoribosyltransferase (EC 2.4.2.8), encoded by CP001107_1_2150.
- Deoxyadenosine + Phosphate <=> 2-Deoxy-D-ribose 1-phosphate + Adenine in the cytosol. Purine-nucleoside phosphorylase (Deoxyadenosine) (EC 2.4.2.1), encoded by CP001107_1_262.
- Deoxyuridine + Phosphate <=> 2-Deoxy-D-ribose 1-phosphate + Uracil in the cytosol. Deoxyuridine phosphorylase (EC 2.4.2.4), encoded by CP001107_1_262.
- Deoxyguanosine + Phosphate <=> 2-Deoxy-D-ribose 1-phosphate + Guanine in the cytosol. Purine-nucleoside phosphorylase (Deoxyguanosine) (EC 2.4.2.4), encoded by CP001107_1_262.
- Deoxyinosine + Phosphate <=> 2-Deoxy-D-ribose 1-phosphate + Hypoxanthine in the cytosol. Purine-nucleoside phosphorylase (Deoxyinosine) (EC 2.4.2.4), encoded by CP001107_1_262.
- Phosphate + Thymidine <=> 2-Deoxy-D-ribose 1-phosphate + Thymine in the cytosol. Thymidine phosphorylase (EC 2.4.2.4), no gene assigned.
- Hypoxanthine + 5-Phospho-alpha-D-ribose 1-diphosphate => IMP + Diphosphate in the cytosol. Hypoxanthine phosphoribosyltransferase (Hypoxanthine) (EC 2.4.2.8), encoded by CP001107_1_461.
- Guanine + 5-Phospho-alpha-D-ribose 1-diphosphate => GMP + Diphosphate in the cytosol. Guanine phosphoribosyltransferase (EC 2.4.2.8), encoded by CP001107_1_2150 or CP001107_1_461.
- ATP + GMP <=> ADP + GDP in the cytosol. Guanylate kinase (GMP:ATP) (EC 2.7.4.8), encoded by CP001107_1_1080 or CP001107_1_1253 or CP001107_1_1457.
- Guanosine + Phosphate <=> Guanine + Alpha-D-Ribose 1-phosphate in the cytosol. Purine-nucleoside phosphorylase (Guanosine) (EC 2.4.2.15), encoded by CP001107_1_262.
- Phosphate + Uridine <=> Alpha-D-Ribose 1-phosphate + Uracil in the cytosol. Pyrimidine-nucleoside phosphorylase (uracil) (EC 2.4.2.3), encoded by CP001107_1_257.
- 5-Phospho-alpha-D-ribose 1-diphosphate + Uracil => Diphosphate + UMP in the cytosol. Uracil phosphoribosyltransferase (EC 2.4.2.9), encoded by CP001107_1_101.
- H2O + UMP => Phosphate + Uridine in the cytosol. 5'-nucleotidase (UMP) (EC 3.1.3.5), encoded by CP001107_1_545.
- ATP + Uridine => ADP + H+ + UMP in the cytosol. Uridine kinase  ATPUridine (EC 2.7.1.48), encoded by CP001107_1_2085.
- ATP + UMP <=> ADP + UDP in the cytosol. UMP kinase (EC 2.7.4.4), encoded by CP001107_1_1421 or CP001107_1_1551.
- GTP + Uridine => GDP + H+ + UMP in the cytosol. Uridine kinase (GTP:Uridine) (EC 2.7.1.48), encoded by CP001107_1_2085.
- H2O + NAD+ + Xanthine => H+ + NADH + Urate in the cytosol. Xanthine dehydrogenase (EC 1.17.1.4), encoded by CP001107_1_2794 or CP001107_1_2795 or CP001107_1_2796.
- 5-Phospho-alpha-D-ribose 1-diphosphate + Xanthine => Diphosphate + Xanthosine 5'-phosphate in the cytosol. Xanthine phosphoribosyltransferase (EC 2.4.2.8), encoded by CP001107_1_1543.
- AMP + ATP <=> 2 ADP in the cytosol. Adenylate kinase (EC 2.7.4.3), encoded by CP001107_1_380.
- AMP + GTP <=> ADP + GDP in the cytosol. Adentylate kinase (GTP) (EC 2.7.4.4), encoded by CP001107_1_1253 or CP001107_1_380.
- ATP => CAMP + Diphosphate in the cytosol. Adenylate cyclase (EC 4.6.1.1), no gene assigned.
- CAMP + H2O => AMP + H+ in the cytosol. 3',5'-cyclic-nucleotide phosphodiesterase (EC 3.1.4.53), encoded by CP001107_1_2625 or CP001107_1_442.
- Adenosine + ATP => ADP + AMP + H+ in the cytosol. Adenosine kinase (EC 2.7.1.74), encoded by CP001107_1_380.
- ADPribose + H2O => AMP + 2 H+ + Alpha-D-Ribose 5-phosphate in the cytosol. ADPribose diphosphatase (EC 3.6.1.13), encoded by CP001107_1_150 or CP001107_1_157 or CP001107_1_1972 or CP001107_1_2129 or CP001107_1_2364 or CP001107_1_2526.
- ATP + H+ + H2O => ITP + Ammonium in the cytosol. ATP amine hydrolysis (spontaneous) (EC 3.5.4.18), spontaneous (no gene).
- AMP + ITP <=> ADP + IDP in the cytosol. Adentylate kinase (ITP), encoded by CP001107_1_380.
- H2O + ITP => H+ + IDP + Phosphate in the cytosol. Nucleoside-triphosphatase (ITP) (EC 3.6.1.5), encoded by CP001107_1_2069.
- H2O + ITP => H+ + IMP + Diphosphate in the cytosol. Nucleoside triphosphate pyrophosphorylase (itp) (EC 3.6.1.8), encoded by CP001107_1_784.
- CMP + H2O => Cytosine + Alpha-D-Ribose 5-phosphate in the cytosol. CMP nucleosidase (EC 3.2.2.10), no gene assigned.
- ATP + CMP <=> ADP + CDP in the cytosol. Cytidylate kinase (CMP) (EC 2.7.4.25), encoded by CP001107_1_1421.
- ATP + CDP <=> ADP + CTP in the cytosol. Nucleoside-diphosphate kinase (ATP:CDP) (EC 2.7.4.6), encoded by CP001107_1_380.
- CTP + H2O => CDP + H+ + Phosphate in the cytosol. Nucleoside-triphosphatase (CTP) (EC 3.6.1.5), encoded by CP001107_1_2069.
- CDP + Reduced thioredoxin => DCDP + H2O + Oxidized thioredoxin in the cytosol. Ribonucleoside-diphosphate reductase (CDP) (EC 1.17.4.1), encoded by CP001107_1_1056 or CP001107_1_2651 or CP001107_1_769.
- ATP + DCMP <=> ADP + DCDP in the cytosol. Cytidylate kinase (dCMP) (EC 2.7.4.25), encoded by CP001107_1_1421.
- ATP + DCDP <=> ADP + DCTP in the cytosol. Nucleoside-diphosphate kinase (ATP:dCDP) (EC 2.7.4.6), encoded by CP001107_1_380.
- DCTP + H2O => DCMP + H+ + Diphosphate in the cytosol. Nucleoside triphosphate pyrophosphorylase (dctp) (EC 3.6.1.65), encoded by CP001107_1_596.
- DCMP + H2O => Deoxycytidine + Phosphate in the cytosol. 5'-nucleotidase (dCMP) (EC 3.1.3.89), no gene assigned.
- Deoxycytidine + H+ + H2O => Deoxyuridine + Ammonium in the cytosol. Deoxycytidine deaminase (EC 3.5.4.5), encoded by CP001107_1_259.
- CTP + H2O => CMP + H+ + Diphosphate in the cytosol. Nucleoside triphosphate pyrophosphorylase (ctp) (EC 3.6.1.8), encoded by CP001107_1_596.
- CTP + Reduced thioredoxin => DCTP + H2O + Oxidized thioredoxin in the cytosol. Ribonucleoside triphosphate reductase  CTP (EC 1.17.4.2), encoded by CP001107_1_2122 or CP001107_1_2651.
- CTP + Flavodoxin (reduced) - obsolete => DCTP + H2O + Flavodoxin (oxidized) - obsolete in the cytosol. Ribonucleoside-triphosphate reductase (CTP) (flavodoxin), encoded by CP001107_1_2122 or (CP001107_1_2122 and CP001107_1_933).
- CTP + 2 Flavodoxin reduced + 2 H+ => DCTP + 2 Flavodoxin semi oxidized + H2O in the cytosol. Ribonucleoside-triphosphate reductase (CTP) (flavodoxin), encoded by CP001107_1_2122 or (CP001107_1_2122 and CP001107_1_933).
- Deoxyadenosine + H+ + H2O => Deoxyinosine + Ammonium in the cytosol. Deoxyadenosine deaminase (EC 3.5.4.4), encoded by CP001107_1_260 or CP001107_1_337.
- ATP + DAMP <=> ADP + DADP in the cytosol. Deoxyadenylate kinase (EC 2.7.4.3), encoded by CP001107_1_380 or CP001107_1_452.
- ATP + DADP <=> ADP + DATP in the cytosol. Nucleoside-diphosphate kinase (ATP:dADP) (EC 2.7.4.6), encoded by CP001107_1_380.
- DATP + H+ + H2O => DITP + Ammonium in the cytosol. DATP amine hydrolysis (spontaneous), spontaneous (no gene).
- DITP + H2O => DIMP + H+ + Diphosphate in the cytosol. Nucleoside triphosphate pyrophosphorylase (ditp) (EC 3.6.1.66), encoded by CP001107_1_784.
- DIMP + H2O => Deoxyinosine + Phosphate in the cytosol. 5'-nucleotidase (dIMP), no gene assigned.
- 2 GTP => 2 Diphosphate + Cyclic diguanosine monophosphate in the cytosol. Diguanylate cyclase, encoded by CP001107_1_166 or CP001107_1_1776 or CP001107_1_2066 or CP001107_1_2101 or CP001107_1_214 or CP001107_1_2567 or CP001107_1_2582 or CP001107_1_2922 or CP001107_1_3079 or CP001107_1_3145 or CP001107_1_445 or CP001107_1_865 or CP001107_1_994.
- GTP + H+ + H2O => Ammonium + XTP in the cytosol. GTP amine hydrolysis (spontaneous), spontaneous (no gene).
- H2O + XTP => H+ + Diphosphate + Xanthosine 5'-phosphate in the cytosol. Nucleoside triphosphate pyrophosphorylase (xtp) (EC 3.6.1.66), encoded by CP001107_1_784.
- GTP => 3',5'-Cyclic GMP + Diphosphate in the cytosol. Guanylate cyclase (EC 4.6.1.2), no gene assigned.
- 3',5'-Cyclic GMP + H2O => GMP + H+ in the cytosol. 3',5'-cyclic-nucleotide phosphodiesterase (EC 3.1.4.35), encoded by CP001107_1_2625.
- H2O + 5-Phosphoguanylyl(3->5)guanosine => 2 GMP + H+ in the cytosol. Linear diguanylate phosphodiesterase, no gene assigned.
- ATP + GDP <=> ADP + GTP in the cytosol. Nucleoside-diphosphate kinase (ATP:GDP) (EC 2.7.4.6), encoded by CP001107_1_380.
- ATP + UDP <=> ADP + UTP in the cytosol. Nucleoside-diphosphate kinase (ATP:UDP) (EC 2.7.4.6), encoded by CP001107_1_380.
- Reduced thioredoxin + UTP => DUTP + H2O + Oxidized thioredoxin in the cytosol. Ribonucleoside triphosphate reductase  UTP (EC 1.17.4.2), encoded by CP001107_1_2122 or CP001107_1_2651.
- DUTP + H2O => DUMP + H+ + Diphosphate in the cytosol. DUTP diphosphatase (EC 3.6.1.23), encoded by CP001107_1_2029.
- DUMP + H2O => Deoxyuridine + Phosphate in the cytosol. 5'-nucleotidase (dUMP) (EC 3.1.3.89), encoded by CP001107_1_545.
- DUMP + 5,10-Methylenetetrahydrofolate => 7,8-Dihydrofolate + DTMP in the cytosol. Thymidylate synthase (EC 2.1.1.45), encoded by CP001107_1_1082.
- ATP + DTMP <=> ADP + DTDP in the cytosol. DTMP kinase (EC 2.7.4.9), no gene assigned.
- ATP + DTDP <=> ADP + DTTP in the cytosol. Nucleoside-diphosphate kinase (ATP:dTDP) (EC 2.7.4.6), encoded by CP001107_1_380.
- DTMP + H2O => Phosphate + Thymidine in the cytosol. 5'-nucleotidase (dTMP) (EC 3.1.3.89), encoded by CP001107_1_545.
- ATP + Thymidine => ADP + DTMP + H+ in the cytosol. Thymidine kinase (ATP:thymidine) (EC 2.7.1.21), no gene assigned.
- ATP + DUMP <=> ADP + DUDP in the cytosol. Uridylate kinase (dUMP) (EC 2.7.4.9), encoded by CP001107_1_1421 or CP001107_1_1551.
- ATP + DUDP <=> ADP + DUTP in the cytosol. Nucleoside-diphosphate kinase (ATP:dUDP) (EC 2.7.4.6), encoded by CP001107_1_380.
- UTP + Flavodoxin (reduced) - obsolete => DUTP + H2O + Flavodoxin (oxidized) - obsolete in the cytosol. Ribonucleoside-triphosphate reductase (UTP) (flavodoxin), encoded by CP001107_1_2122 or (CP001107_1_2122 and CP001107_1_933).
- 2 Flavodoxin reduced + 2 H+ + UTP => DUTP + 2 Flavodoxin semi oxidized + H2O in the cytosol. Ribonucleoside-triphosphate reductase (UTP) (flavodoxin), encoded by CP001107_1_2122 or (CP001107_1_2122 and CP001107_1_933).
- ATP + H+ + Nicotinate D-ribonucleotide <=> Deamino-NAD+ + Diphosphate in the cytosol. Nicotinate-nucleotide adenylyltransferase (EC 2.7.7.18), encoded by CP001107_1_1482.
- CMP + H2O => Cytidine + Phosphate in the cytosol. 5'-nucleotidase (CMP) (EC 3.1.3.91), no gene assigned.
- Cytidine + H+ + H2O => Ammonium + Uridine in the cytosol. Cytidine deaminase (EC 3.5.4.5), encoded by CP001107_1_259.
- Cytidine + GTP => CMP + GDP + H+ in the cytosol. Cytidine kinase (GTP) (EC 2.7.1.48), encoded by CP001107_1_2085.
- GTP + H2O => GDP + H+ + Phosphate in the cytosol. Nucleoside-triphosphatase (GTP) (EC 3.6.5.6), encoded by CP001107_1_2069.
- GTP + H2O => GMP + H+ + Diphosphate in the cytosol. Nucleoside triphosphate pyrophosphorylase (gtp) (EC 3.6.1.8), encoded by CP001107_1_150.
- ADP + Reduced thioredoxin => DADP + H2O + Oxidized thioredoxin in the cytosol. Ribonucleoside-diphosphate reductase (ADP) (EC 1.17.4.1), encoded by CP001107_1_1056 or CP001107_1_2651 or CP001107_1_769.
- GDP + Reduced thioredoxin => DGDP + H2O + Oxidized thioredoxin in the cytosol. Ribonucleoside-diphosphate reductase (GDP) (EC 1.17.4.1), encoded by CP001107_1_1056 or CP001107_1_2651 or CP001107_1_769.
- ATP + DGMP <=> ADP + DGDP in the cytosol. Deoxyguanylate kinase (dGMP:ATP) (EC 2.7.4.8), encoded by CP001107_1_1080 or CP001107_1_1253 or CP001107_1_1457.
- ATP + DGDP <=> ADP + DGTP in the cytosol. Nucleoside-diphosphate kinase (ATP:dGDP) (EC 2.7.4.6), encoded by CP001107_1_380.
- DGTP + H2O => DGMP + H+ + Diphosphate in the cytosol. Nucleoside triphosphate pyrophosphorylase (dgtp) (EC 3.6.1.19), encoded by CP001107_1_150.
- DGTP + H2O => Deoxyguanosine + Inorganic triphosphate in the cytosol. Nucleoside triphosphate tripolyhydrolase (EC 3.1.5.1), encoded by CP001107_1_2089.
- Reduced thioredoxin + UDP => DUDP + H2O + Oxidized thioredoxin in the cytosol. Ribonucleoside-diphosphate reductase (UDP) (EC 1.17.4.1), encoded by CP001107_1_1056 or CP001107_1_2651 or CP001107_1_769.
- ATP + Reduced thioredoxin => DATP + H2O + Oxidized thioredoxin in the cytosol. Ribonucleoside triphosphate reductase  ATP (EC 1.17.4.2), encoded by CP001107_1_2122 or CP001107_1_2651.
- ATP + Flavodoxin (reduced) - obsolete => DATP + H2O + Flavodoxin (oxidized) - obsolete in the cytosol. Ribonucleoside-triphosphate reductase (ATP) (flavodoxin), encoded by CP001107_1_2122 or (CP001107_1_2122 and CP001107_1_933).
- ATP + 2 Flavodoxin reduced + 2 H+ => DATP + 2 Flavodoxin semi oxidized + H2O in the cytosol. Ribonucleoside-triphosphate reductase (ATP) (flavodoxin), encoded by CP001107_1_2122 or (CP001107_1_2122 and CP001107_1_933).
- GTP + Reduced thioredoxin => DGTP + H2O + Oxidized thioredoxin in the cytosol. Ribonucleoside triphosphate reductase  GTP (EC 1.17.4.2), encoded by CP001107_1_2122 or CP001107_1_2651.
- GTP + Flavodoxin (reduced) - obsolete => DGTP + H2O + Flavodoxin (oxidized) - obsolete in the cytosol. Ribonucleoside-triphosphate reductase (GTP) (flavodoxin), encoded by CP001107_1_2122 or (CP001107_1_2122 and CP001107_1_933).
- 2 Flavodoxin reduced + GTP + 2 H+ => DGTP + 2 Flavodoxin semi oxidized + H2O in the cytosol. Ribonucleoside-triphosphate reductase (GTP) (flavodoxin), encoded by CP001107_1_2122 or (CP001107_1_2122 and CP001107_1_933).